Ligilactobacillus_salivarius_MAG_02__testmultiplegenomes.RAST.fbamodel (TheMEMOLab/SalmonMicrobialGenomeAtlas_SMGA), a genome-scale metabolic model of Ligilactobacillus salivarius: subsystems with one or two reactions
The model file names no subsystems; reactions are grouped by the subsystem or pathway that their identifiers have in BiGG, VMH, KEGG or MetaCyc, so a group may be only a fragment of its pathway.

1. (S)-3-Hydroxybutanoyl-CoA:NADP+ oxidoreductase, EC 1.1.1.157
   NADPH + H+ + Acetoacetyl-CoA -> NADP + (S)-3-Hydroxybutyryl-CoA  (cytosol_0)
   Genes: Ligilactobacillus_salivarius_MAG_02__testmultiplegenomes.RAST.CDS.1060
2. 4-Carboxymuconolactone carboxy-lyase, EC 4.1.1.44
   H+ + 4-Carboxymuconolactone -> CO2 + 3-oxoadipate-enol-lactone  (cytosol_0)
   Genes: Ligilactobacillus_salivarius_MAG_02__testmultiplegenomes.RAST.CDS.1068
Subsystem: Benzoate degradation

1. sn glycerol 3 phosphate ubiquinone 8 oxidoreductase, EC 1.1.5.3, 1.1.99.5
   Glycerol-3-phosphate + Ubiquinone-8 -> Glycerone-phosphate + Ubiquinol-8  (cytosol_0)
   Genes: Ligilactobacillus_salivarius_MAG_02__testmultiplegenomes.RAST.CDS.1085
2. anaerobic glycerol 3 phosphate dehydrogenase, EC 1.1.5.3, 1.1.99.5
   Glycerol-3-phosphate + 2-Demethylmenaquinone 8 -> Glycerone-phosphate + 2-Demethylmenaquinol 8  (cytosol_0)
   Genes: Ligilactobacillus_salivarius_MAG_02__testmultiplegenomes.RAST.CDS.1085
Subsystem: glycerol-3-phosphate to cytochrome bo oxidase electron transfer

1. diphosphate phosphohydrolase, EC 3.6.1.1
   H2O + PPi -> 2 Phosphate + H+  (cytosol_0)
   Genes: Ligilactobacillus_salivarius_MAG_02__testmultiplegenomes.RAST.CDS.1500
Subsystem: (aminomethyl)phosphonate degradation

1. ATP:acetate phosphotransferase, EC 2.7.2.1, 2.7.2.15
   ATP + Acetate <-> ADP + Acetylphosphate  (cytosol_0)
   Genes: Ligilactobacillus_salivarius_MAG_02__testmultiplegenomes.RAST.CDS.756 or Ligilactobacillus_salivarius_MAG_02__testmultiplegenomes.RAST.CDS.178 or Ligilactobacillus_salivarius_MAG_02__testmultiplegenomes.RAST.CDS.345
2. acetyl CoA phosphate acetyltransferase, EC 2.3.1.8
   Phosphate + Acetyl-CoA <-> CoA + Acetylphosphate  (cytosol_0)
   Genes: Ligilactobacillus_salivarius_MAG_02__testmultiplegenomes.RAST.CDS.1033
Subsystem: Taurine and hypotaurine metabolism

1. Pyruvate:carbon-dioxide ligase (ADP-forming), EC 6.4.1.1
   ATP + Pyruvate + H2CO3 <-> ADP + Phosphate + Oxaloacetate + H+  (cytosol_0)
   Genes: Ligilactobacillus_salivarius_MAG_02__testmultiplegenomes.RAST.CDS.390
2. S malate hydro lyase fumarate forming, EC 4.2.1.2
   L-Malate <-> H2O + Fumarate  (cytosol_0)
   Genes: Ligilactobacillus_salivarius_MAG_02__testmultiplegenomes.RAST.CDS.183
Subsystem: Citrate cycle (TCA cycle)

1. glycerol transport in/out via diffusion reversible
   Glycerol [cytosol_0] <-> Glycerol [extracellular_0]
   Genes: Ligilactobacillus_salivarius_MAG_02__testmultiplegenomes.RAST.CDS.426 or Ligilactobacillus_salivarius_MAG_02__testmultiplegenomes.RAST.CDS.954 or Ligilactobacillus_salivarius_MAG_02__testmultiplegenomes.RAST.CDS.1734 or Ligilactobacillus_salivarius_MAG_02__testmultiplegenomes.RAST.CDS.1084
Subsystem: glycerol degradation I

1. ATP:riboflavin 5'-phosphotransferase, EC 2.7.1.26
   ATP + Riboflavin <-> ADP + FMN + H+  (cytosol_0)
   Genes: Ligilactobacillus_salivarius_MAG_02__testmultiplegenomes.RAST.CDS.1822
2. ATP:FMN adenylyltransferase, EC 2.7.7.2
   ATP + FMN -> PPi + FAD  (cytosol_0)
   Genes: Ligilactobacillus_salivarius_MAG_02__testmultiplegenomes.RAST.CDS.1822
Subsystem: Riboflavin metabolism

1. Sedoheptulose 1,7-bisphosphate D-glyceraldehyde-3-phosphate-lyase, EC 4.1.2.-, 4.1.2.13
   Sedoheptulose 1,7-bisphosphate <-> Glycerone-phosphate + D-Erythrose4-phosphate  (cytosol_0)
   Genes: Ligilactobacillus_salivarius_MAG_02__testmultiplegenomes.RAST.CDS.2037 or Ligilactobacillus_salivarius_MAG_02__testmultiplegenomes.RAST.CDS.2038 or Ligilactobacillus_salivarius_MAG_02__testmultiplegenomes.RAST.CDS.2069
2. D fructose 6 phosphate D erythrose 4 phosphate lyase adding phosphate acetyl phosphate forming, EC 4.1.2.22
   Phosphate + D-fructose-6-phosphate <-> H2O + Acetylphosphate + D-Erythrose4-phosphate  (cytosol_0)
   Genes: Ligilactobacillus_salivarius_MAG_02__testmultiplegenomes.RAST.CDS.574
Subsystem: Carbon fixation in photosynthetic organisms

1. F1 ATPase, EC 3.6.3.14, 7.1.2.2
   ADP [cytosol_0] + Phosphate [cytosol_0] + 4 H+ [extracellular_0] <-> H2O [cytosol_0] + ATP [cytosol_0] + 3 H+ [cytosol_0]
   Genes: Ligilactobacillus_salivarius_MAG_02__testmultiplegenomes.RAST.CDS.1841 or Ligilactobacillus_salivarius_MAG_02__testmultiplegenomes.RAST.CDS.1840 or (Ligilactobacillus_salivarius_MAG_02__testmultiplegenomes.RAST.CDS.1845 and Ligilactobacillus_salivarius_MAG_02__testmultiplegenomes.RAST.CDS.1842 and Ligilactobacillus_salivarius_MAG_02__testmultiplegenomes.RAST.CDS.1844 and Ligilactobacillus_salivarius_MAG_02__testmultiplegenomes.RAST.CDS.1846 and Ligilactobacillus_salivarius_MAG_02__testmultiplegenomes.RAST.CDS.1843) or Ligilactobacillus_salivarius_MAG_02__testmultiplegenomes.RAST.CDS.1839
Subsystem: ATP biosynthesis

1. D-lactate dehydrogenase, EC 1.1.-.-, 1.1.2.4, 1.1.5.-
   D-Lactate + Ubiquinone-8 -> Pyruvate + Ubiquinol-8  (cytosol_0)
   Genes: Ligilactobacillus_salivarius_MAG_02__testmultiplegenomes.RAST.CDS.1253 or Ligilactobacillus_salivarius_MAG_02__testmultiplegenomes.RAST.CDS.551 or Ligilactobacillus_salivarius_MAG_02__testmultiplegenomes.RAST.CDS.268
Subsystem: superpathway of methylglyoxal degradation

1. dihydronicotinamide adenine dinucleotide coenzyme Q reductase, EC 1.6.5.2, 1.6.5.3, 1.6.5.9
   NADH + H+ + Ubiquinone-8 -> NAD + Ubiquinol-8  (cytosol_0)
   Genes: Ligilactobacillus_salivarius_MAG_02__testmultiplegenomes.RAST.CDS.1062 or Ligilactobacillus_salivarius_MAG_02__testmultiplegenomes.RAST.CDS.2104
Subsystem: aerobic respiration I (cytochrome c)

1. (S)-Hydroxyhexanoyl-CoA:NAD+ oxidoreductase, EC 1.1.1.211, 1.1.1.35
   NAD + (S)-Hydroxyhexanoyl-CoA <-> NADH + H+ + 3-Oxohexanoyl-CoA  (cytosol_0)
   Genes: Ligilactobacillus_salivarius_MAG_02__testmultiplegenomes.RAST.CDS.1060
Subsystem: Fatty acid elongation

1. D glucose 6 phosphate NADP plus 1 oxidoreductase, EC 1.1.1.363, 1.1.1.49
   NADP + D-glucose-6-phosphate -> NADPH + H+ + 6-phospho-D-glucono-1-5-lactone  (cytosol_0)
   Genes: Ligilactobacillus_salivarius_MAG_02__testmultiplegenomes.RAST.CDS.957
Subsystem: pentose phosphate pathway (oxidative branch) I

1. S 2 Hydroxy 2 methyl 3 oxobutanoate carboxy lyase, EC 4.1.1.5
   H+ + (2S)-2-hydroxy-2-methyl-3-oxobutanoate -> CO2 + (-)-acetoin  (cytosol_0)
   Genes: Ligilactobacillus_salivarius_MAG_02__testmultiplegenomes.RAST.CDS.1447
Subsystem: Butanoate metabolism

1. rxn46184_c0, EC 1.2.7.12
   H2O + Formyl-methanofurans + 2 Oxidizedferredoxin <-> CO2 + H+ + Methanofurans + 2 Reducedferredoxin  (cytosol_0)
   Genes: Ligilactobacillus_salivarius_MAG_02__testmultiplegenomes.RAST.CDS.2072 or Ligilactobacillus_salivarius_MAG_02__testmultiplegenomes.RAST.CDS.2071
Subsystem: methanogenesis from H2 and CO2

1. S ribosylhomocysteine lyase, EC 4.4.1.21
   S-Ribosylhomocysteine -> Homocysteine + 4-5-dihydroxy-2-3-pentanedione  (cytosol_0)
   Genes: Ligilactobacillus_salivarius_MAG_02__testmultiplegenomes.RAST.CDS.1438
Subsystem: S-adenosyl-L-methionine cycle I

1. carbamate hydro-lyase, EC 3.5.1.110, 4.2.1.104
   2 H+ + Carbamate -> CO2 + NH3  (cytosol_0)
   Genes: unknown gene
Subsystem: Nitrogen metabolism

1. 1D myo Inositol 1 phosphate phosphohydrolase, EC 3.1.3.25
   H2O + Inositol 1-phosphate -> Phosphate + L-Inositol  (cytosol_0)
   Genes: Ligilactobacillus_salivarius_MAG_02__testmultiplegenomes.RAST.CDS.384
2. 1D myo Inositol 4 phosphate phosphohydrolase, EC 3.1.3.25
   H2O + Inositol 4-phosphate -> Phosphate + L-Inositol  (cytosol_0)
   Genes: Ligilactobacillus_salivarius_MAG_02__testmultiplegenomes.RAST.CDS.384
Subsystem: Inositol phosphate metabolism

1. (S)-3-Hydroxybutanoyl-CoA:NAD+ oxidoreductase, EC 1.1.1.211, 1.1.1.35
   NAD + (S)-3-Hydroxybutyryl-CoA <-> NADH + H+ + Acetoacetyl-CoA  (cytosol_0)
   Genes: Ligilactobacillus_salivarius_MAG_02__testmultiplegenomes.RAST.CDS.1060
2. Acetyl-CoA:acetyl-CoA C-acetyltransferase, EC 2.3.1.9
   2 Acetyl-CoA -> Acetoacetyl-CoA + CoA  (cytosol_0)
   Genes: unknown gene
Subsystem: Fatty Acid Degradation

1. UDP N acetyl D mannosamine N acetyl beta D glucosaminyldiphosphoundecaprenol beta 1 4 N acetylmannosaminyltransferase, EC 2.4.1.187
   UDP-N-acetyl-D-mannosamine + Undecaprenyl diphospho N-acetyl-glucosamine <-> UDP + N-Acetyl-beta-D-mannosaminyl-1,4-N-acetyl-D- glucosaminyldiphosphoundecaprenol  (cytosol_0)
   Genes: Ligilactobacillus_salivarius_MAG_02__testmultiplegenomes.RAST.CDS.1287
Subsystem: poly(ribitol phosphate) wall teichoic acid biosynthesis I (B. subtilis)

1. 2-dehydro-D-gluconate:NADP+ 2-oxidoreductase, EC 1.1.1.274
   NADP + 2-Dehydro-D-gluconate <-> NADPH + H+ + 2,5-diketo-D-gluconate  (cytosol_0)
   Genes: Ligilactobacillus_salivarius_MAG_02__testmultiplegenomes.RAST.CDS.1265
Subsystem: ketogluconate metabolism

1. L Aspartate 4 semialdehyde hydro lyase adding pyruvate and cyclizing, EC 4.2.1.52
   Pyruvate + L-Aspartate4-semialdehyde -> 2 H2O + H+ + Dihydrodipicolinate  (cytosol_0)
   Genes: Ligilactobacillus_salivarius_MAG_02__testmultiplegenomes.RAST.CDS.370
Subsystem: L-lysine biosynthesis I

1. Acylamide aminohydrolase, EC 3.5.1.4
   H2O + Benzamide -> NH3 + Benzoate  (cytosol_0)
   Genes: Ligilactobacillus_salivarius_MAG_02__testmultiplegenomes.RAST.CDS.1489
2. 4-Nitrophenyl phosphate phosphohydrolase, EC 3.1.3.1, 3.1.3.2, 3.1.3.41
   H2O + 4-Nitrophenyl phosphate -> Phosphate + PNP  (cytosol_0)
   Genes: Ligilactobacillus_salivarius_MAG_02__testmultiplegenomes.RAST.CDS.346 or Ligilactobacillus_salivarius_MAG_02__testmultiplegenomes.RAST.CDS.1420
Subsystem: Aminobenzoate degradation

1. acetyl CoA acetoacetyl CoA C acetyltransferase thioester hydrolysing carboxymethyl forming, EC 2.3.3.10, 4.1.3.5
   H2O + Acetyl-CoA + Acetoacetyl-CoA -> CoA + H+ + HMG-CoA  (cytosol_0)
   Genes: Ligilactobacillus_salivarius_MAG_02__testmultiplegenomes.RAST.CDS.894
Subsystem: Synthesis and degradation of ketone bodies

1. UTP:alpha-D-glucose-1-phosphate uridylyltransferase, EC 2.7.7.9
   UTP + Glucose-1-phosphate -> PPi + UDP-glucose  (cytosol_0)
   Genes: Ligilactobacillus_salivarius_MAG_02__testmultiplegenomes.RAST.CDS.1752
2. L-Arabitol:NADP+ 1-oxidoreductase, EC 1.1.1.21
   NADP + L-Lyxitol <-> NADPH + H+ + L-Arabinose  (cytosol_0)
   Genes: Ligilactobacillus_salivarius_MAG_02__testmultiplegenomes.RAST.CDS.1522
Subsystem: Pentose and glucuronate interconversions

1. ATP:lipoate adenylyltransferase, EC 2.7.7.63
   ATP + Lipoate -> PPi + Lipoyl-AMP  (cytosol_0)
   Genes: Ligilactobacillus_salivarius_MAG_02__testmultiplegenomes.RAST.CDS.807
2. ATP:lipoate adenylyltransferase, EC 2.7.7.63
   ATP + (R)-Lipoic acid -> PPi + Lipoyl-AMP  (cytosol_0)
   Genes: Ligilactobacillus_salivarius_MAG_02__testmultiplegenomes.RAST.CDS.807
Subsystem: Lipoic acid metabolism

1. Biotin:CoA ligase (AMP-forming), EC 6.2.1.11, 6.3.4.10, 6.3.4.11
   ATP + BIOT -> PPi + Biotinyl-5-AMP  (cytosol_0)
   Genes: Ligilactobacillus_salivarius_MAG_02__testmultiplegenomes.RAST.CDS.1272
2. Biotinyl-5'-AMP:apo-[carboxylase] ligase (AMP-forming), EC 6.3.4.10, 6.3.4.11, 6.3.4.15
   Biotinyl-5-AMP + Apo-[carboxylase] <-> AMP + H+ + Holo-[carboxylase]  (cytosol_0)
   Genes: Ligilactobacillus_salivarius_MAG_02__testmultiplegenomes.RAST.CDS.1272
Subsystem: Biotin metabolism

1. 6-Amino-2-oxohexanoate cyclation
   2-Oxo-6-aminocaproate -> H2O + H+ + delta1-Piperideine-2-carboxylate  (cytosol_0)
   Genes: unknown gene
Subsystem: Lysine degradation

1. Farnesyl diphosphate Isopentenyl diphosphate farnesyl cistransferase, EC 2.5.1.-
   Isopentenyldiphosphate + Farnesyldiphosphate -> PPi + H+ + trans,trans,cis-Geranylgeranyl diphosphate  (cytosol_0)
   Genes: Ligilactobacillus_salivarius_MAG_02__testmultiplegenomes.RAST.CDS.1810
Subsystem: rubber biosynthesis

1. Phosphoenolpyruvate:glycerone phosphotransferase, EC 2.7.1.121
   Phosphoenolpyruvate + Glycerone <-> Pyruvate + Glycerone-phosphate  (cytosol_0)
   Genes: Ligilactobacillus_salivarius_MAG_02__testmultiplegenomes.RAST.CDS.1476 or Ligilactobacillus_salivarius_MAG_02__testmultiplegenomes.RAST.CDS.425 or Ligilactobacillus_salivarius_MAG_02__testmultiplegenomes.RAST.CDS.425 or Ligilactobacillus_salivarius_MAG_02__testmultiplegenomes.RAST.CDS.424 or Ligilactobacillus_salivarius_MAG_02__testmultiplegenomes.RAST.CDS.423
Subsystem: glycerol degradation V

1. rxn11040, EC 1.1.1.343, 1.1.1.44
   NAD + 6-Phospho-D-gluconate -> NADH + CO2 + D-Ribulose5-phosphate  (cytosol_0)
   Genes: Ligilactobacillus_salivarius_MAG_02__testmultiplegenomes.RAST.CDS.1652 or Ligilactobacillus_salivarius_MAG_02__testmultiplegenomes.RAST.CDS.377
Subsystem: heterolactic fermentation

1. 2-Oxo-4-methyl-3-carboxypentanoate decarboxylation
   H+ + 2-isopropyl-3-oxosuccinate -> CO2 + 4MOP  (cytosol_0)
   Genes: unknown gene
2. pyruvate 2 oxobutanoate acetaldehydetransferase decarboxylating, EC 2.2.1.6
   Pyruvate + H+ + 2-Oxobutyrate -> CO2 + 2-Aceto-2-hydroxybutanoate  (cytosol_0)
   Genes: Ligilactobacillus_salivarius_MAG_02__testmultiplegenomes.RAST.CDS.1448
Subsystem: Valine, leucine and isoleucine biosynthesis

1. rxn02989
   2-Amino-3-carboxymuconate semialdehyde -> H2O + Quinolinate  (cytosol_0)
   Genes: unknown gene
2. Indole-3-acetamide amidohydrolase, EC 3.5.1.4
   H2O + Indole-3-acetamide -> NH3 + Indoleacetate  (cytosol_0)
   Genes: Ligilactobacillus_salivarius_MAG_02__testmultiplegenomes.RAST.CDS.1489
Subsystem: Tryptophan metabolism

1. adenosine 3 5 bisphosphate sulfite oxidized thioredoxin oxidoreductase 3 phosphoadenosine 5 phosphosulfate forming, EC 1.8.4.8
   3-phosphoadenylylsulfate + trdrd -> Adenosine 3-5-bisphosphate + H+ + Sulfite + trdox  (cytosol_0)
   Genes: Ligilactobacillus_salivarius_MAG_02__testmultiplegenomes.RAST.CDS.821 or Ligilactobacillus_salivarius_MAG_02__testmultiplegenomes.RAST.CDS.122
Subsystem: Sulfur metabolism

1. UDP N acetyl D glucosamine undecaprenyl phosphate N acetyl D glucosamine phosphotransferase, EC 2.7.8.33
   UDP-N-acetylglucosamine + Undecaprenylphosphate <-> UMP + Undecaprenyl diphospho N-acetyl-glucosamine  (cytosol_0)
   Genes: Ligilactobacillus_salivarius_MAG_02__testmultiplegenomes.RAST.CDS.1341
Subsystem: enterobacterial common antigen biosynthesis

1. S methylmethionine homocysteine transmethylase, EC 2.1.1.10
   Homocysteine + S-Methyl-L-methionine <-> 2 L-Methionine + H+  (cytosol_0)
   Genes: Ligilactobacillus_salivarius_MAG_02__testmultiplegenomes.RAST.CDS.520
Subsystem: L-methionine salvage from L-homocysteine

1. 1,4-dihydroxy-2-naphthoate octaprenyltransferase, EC 2.5.1.74
   1-4-Dihydroxy-2-naphthoate + Farnesylfarnesylgeraniol -> PPi + 2-Demethylmenaquinol 8 + CO2  (cytosol_0)
   Genes: unknown gene
2. S-adenosylmethione:2-demthylmenaquinole methyltransferase (menaquinone 8), EC 2.1.1.163
   S-Adenosyl-L-methionine + 2-Demethylmenaquinol 8 <-> S-Adenosyl-homocysteine + H+ + Menaquinol 8  (cytosol_0)
   Genes: Ligilactobacillus_salivarius_MAG_02__testmultiplegenomes.RAST.CDS.2017
Subsystem: superpathway of chorismate metabolism

1. AMID5, EC 3.5.1.4
   H2O + Acrylamide -> NH3 + Acrylate  (cytosol_0)
   Genes: Ligilactobacillus_salivarius_MAG_02__testmultiplegenomes.RAST.CDS.1489
Subsystem: Styrene degradation

1. acyl-[acyl-carrier-protein] synthetase  (n-C10:0), EC 6.2.1.20
   ATP + Decanoate + ACP -> PPi + AMP + H+ + Decanoyl-ACP  (cytosol_0)
   Genes: Ligilactobacillus_salivarius_MAG_02__testmultiplegenomes.RAST.CDS.228 or Ligilactobacillus_salivarius_MAG_02__testmultiplegenomes.RAST.CDS.967
Subsystem: 9-decynoate biosynthesis

1. L-alanyl-gamma-glutamate epimerase, EC 5.1.1.-, 5.1.1.20
   L-alanine-D-glutamate <-> L-alanine-L-glutamate  (cytosol_0)
   Genes: Ligilactobacillus_salivarius_MAG_02__testmultiplegenomes.RAST.CDS.1683
Subsystem: muropeptide degradation

1. RXN-8243
   H2O2 + 2-Oxo-6-aminocaproate -> H2O + CO2 + 5-Aminopentanoate  (cytosol_0)
   Genes: unknown gene
Subsystem: L-lysine degradation VII

1. pyruvate:NAD+ 2-oxidoreductase (CoA-acetylating), EC 1.2.1.-, 1.2.1.M10, 1.2.4.1
   NAD + CoA + Pyruvate -> NADH + CO2 + Acetyl-CoA  (cytosol_0)
   Genes: Ligilactobacillus_salivarius_MAG_02__testmultiplegenomes.RAST.CDS.811 or Ligilactobacillus_salivarius_MAG_02__testmultiplegenomes.RAST.CDS.810 or Ligilactobacillus_salivarius_MAG_02__testmultiplegenomes.RAST.CDS.808 or Ligilactobacillus_salivarius_MAG_02__testmultiplegenomes.RAST.CDS.809
Subsystem: pyruvate fermentation to acetate and lactate I

1. Fe2 plus NAD plus oxidoreductase, EC 1.16.1.7
   H+ + 2 Fe2+ + NAD <-> NADH + 2 fe3  (cytosol_0)
   Genes: unknown gene
Subsystem: iron reduction and absorption

1. S-adenosyl-L-methionine:N,N-dimethylglycine N-methyltransferase, EC 2.1.1.-, 2.1.1.157, 2.1.1.161
   S-Adenosyl-homocysteine + BET + H+ -> S-Adenosyl-L-methionine + Dimethylglycine  (cytosol_0)
   Genes: unknown gene
2. S-adenosyl-L-methionine:sarcosine N-methyltransferase, EC 2.1.1.-, 2.1.1.156, 2.1.1.157
   S-Adenosyl-homocysteine + Dimethylglycine + H+ -> Sarcosine + S-Adenosyl-L-methionine  (cytosol_0)
   Genes: unknown gene
Subsystem: glycine betaine biosynthesis IV (from glycine)

1. heptosyltransferase I (LPS core synthesis), EC 2.4.-.-
   ADP-L-glycero-D-manno-heptose + kdo2-lipid a + 3 H+ -> heptosyl-kdo2-lipidA + ADP  (cytosol_0)
   Genes: unknown gene
2. heptosyltransferase II (LPS core synthesis), EC 2.-.-.-
   ADP-L-glycero-D-manno-heptose + heptosyl-kdo2-lipidA -> ADP + heptosyl-heptosyl-kdo2-lipidA  (cytosol_0)
   Genes: unknown gene
Subsystem: Lipid A-core biosynthesis (E. coli K-12)